Aromatic Compounds Degradation, B Ketoadipate pathway in an organism or community that the file does not name
Subsystem of iDT1294Photo (wasd-2025/PNSB), a genome-scale metabolic model of an organism or community that the file does not name. It holds 15 reactions and 12 genes.
The model file names no subsystems; reactions are grouped by the subsystem or pathway that their identifiers have in BiGG, VMH, KEGG or MetaCyc, so a group may be only a fragment of its pathway.

1. 4 hydroxybenzoate NADPHoxygen oxidoreductase  3 hydroxylating (4HBHYOX), EC 1.14.13.2, 1.14.13.33
   O2 + 4-Hydroxybenzoate + H+ + NADPH => H2O + NADP+ + 3,4-Dihydroxybenzoate  (unknown)
   Genes: RPE_RS19045

2. Coniferyl alcohol dehydrogenase (COALCDH)
   NAD+ + Coniferol => NADH + H+ + Coniferyl aldehyde  (unknown)
   Genes: RPE_RS10455

3. Coniferyl aldehyde dehydrogenase (COALDDH), EC 1.2.1.68
   H2O + NAD+ + Coniferyl aldehyde => NADH + 2 H+ + Ferulate  (unknown)
   Genes: RPE_RS19575

4. Feruloyl coenzyme A synthetase AMP forming (FERULCOAS), EC 6.2.1.12, 6.2.1.34
   CoA + ATP + Ferulate => AMP + Diphosphate + Feruloyl-CoA  (unknown)
   Genes: RPE_RS19015

5. Enoyl coa hydratasealdolase (FCOAHA), EC 4.1.2.41
   H2O + Feruloyl-CoA => Acetyl-CoA + Vanillin  (unknown)
   Genes: RPE_RS03055 or RPE_RS05420 or RPE_RS11320 or RPE_RS16160 or RPE_RS19100

6. VanillinNAD oxidoreductase (VNDH), EC 1.2.1.67
   H2O + NAD+ + Vanillin => NADH + 2 H+ + Vanillate  (unknown)

7. Vanillateoxygen oxidoreductase demethylating (VNTDM), EC 1.14.13.82
   O2 + NADH + H+ + Vanillate => H2O + NAD+ + Formaldehyde + 3,4-Dihydroxybenzoate  (unknown)

8. MUCCY kt (MUCCY_kt), EC 5.5.1.2
   H+ + Cis,cis-Butadiene-1,2,4-tricarboxylate => 4-Carboxymuconolactone  (unknown)
   Genes: RPE_RS24190

9. 4CMLCL kt (4CMLCL_kt), EC 4.1.1.44
   H+ + 4-Carboxymuconolactone => CO2 + 5-Oxo-4,5-dihydrofuran-2-acetate  (unknown)
   Genes: RPE_RS24175

10. 3-oxoadipate enol-lactone hydrolase (OXOAEL), EC 3.1.1.24
   H2O + 5-Oxo-4,5-dihydrofuran-2-acetate => H+ + 3-Oxoadipate  (unknown)
   Genes: RPE_RS08330

11. Feruloyl coenzyme A synthetase AMP forming (CAFFCOA), EC 6.2.1.12
   CoA + ATP + 3,4-Dihydroxy-trans-cinnamate => AMP + Diphosphate + Caffeoyl-CoA  (unknown)

12. Enoyl CoA hydratasealdolase (CACOAHA)
   H2O + Caffeoyl-CoA => Acetyl-CoA + 3,4-dihydroxybenzaldehyde  (unknown)

13. Vanillin NAD oxidoreductase 34dhbald (VNDH_3)
   H2O + NAD+ + 3,4-dihydroxybenzaldehyde => NADH + 2 H+ + 3,4-Dihydroxybenzoate  (unknown)

14. 4-Coumarate:Coa Ligase (AMP-Forming) (4CMCOAS), EC 6.2.1.12
   CoA + ATP + Trans 4 Hydroxycinnamate => AMP + Diphosphate + P coumaroyl CoA C30H38N7O18P3S1  (unknown)

15. Enoyl CoA hydratasealdolase (COCOAHA)
   H2O + P coumaroyl CoA C30H38N7O18P3S1 => Acetyl-CoA + 4-Hydroxybenzaldehyde  (unknown)

Genes: RPE_RS19045, RPE_RS19575, RPE_RS19015, RPE_RS08330, RPE_RS24175, RPE_RS10455, RPE_RS03055, RPE_RS05420, RPE_RS11320, RPE_RS16160, RPE_RS19100, RPE_RS24190